Carbon fixation in photosynthetic organisms in Parvibaculum lavamentivorans DS-1
Subsystem of KBase model GCF_000017565.1, a genome-scale metabolic model of Parvibaculum lavamentivorans DS-1. It holds 3 reactions and 3 genes.
The model file names no subsystems; reactions are grouped by the subsystem or pathway that their identifiers have in BiGG, VMH, KEGG or MetaCyc, so a group may be only a fragment of its pathway.

1. Sedoheptulose 1,7-bisphosphate D-glyceraldehyde-3-phosphate-lyase (rxn01334_c0), EC 4.1.2.-, 4.1.2.13
   Sedoheptulose 1,7-bisphosphate ⇌ Glycerone-phosphate + D-Erythrose4-phosphate  (cytosol)
   Genes: PLAV_RS10655

2. D-Fructose 6-phosphate:D-glyceraldehyde-3-phosphate glycolaldehyde transferase (rxn00785_c0), EC 2.2.1.1
   D-fructose-6-phosphate + Glyceraldehyde3-phosphate ⇌ D-Xylulose5-phosphate + D-Erythrose4-phosphate  (cytosol)
   Genes: PLAV_RS10670

3. D-fructose-6-phosphate D-erythrose-4-phosphate-lyase (adding phosphate; acetyl-phosphate-forming) (rxn00548_c0), EC 4.1.2.22
   Phosphate + D-fructose-6-phosphate → H2O + Acetylphosphate + D-Erythrose4-phosphate  (cytosol)
   Genes: PLAV_RS17565

Genes: PLAV_RS10655, PLAV_RS17565, PLAV_RS10670